# Metabolic pathways - Sphingomonas sp. MS122 (part 3 of 3)
KEGG pathway spms01100
Organism: Sphingomonas sp. MS122 (Prokaryotes > Bacteria > Alphaproteobacteria > Sphingomonas)
Genes are placed on KEGG's reference pathway by orthology. The organism may not use every step.
Only part of this genome's gene assignments is listed here.

## Further reactions
(R)-Pantoate + beta-Alanine <=> Pantothenate. ATP + (R)-Pantoate + beta-Alanine <=> AMP + Diphosphate + Pantothenate (R02473, EC 6.3.2.1). Catalysed by pantoate--beta-alanine ligase: panC (ACO227_07600).
O-Phospho-L-homoserine <=> L-Threonine. O-Phospho-L-homoserine + H2O <=> L-Threonine + Orthophosphate (R01466, EC 4.2.3.1). Catalysed by threonine synthase: ACO227_02450.
Palmitoyl-CoA <=> 3-Dehydrosphinganine. Palmitoyl-CoA + L-Serine <=> 3-Dehydrosphinganine + CoA + CO2 (R01281, EC 2.3.1.50). Catalysed by serine palmitoyltransferase: spt (ACO227_11505).
D-Galacturonate <=> D-Tagaturonate (R01983, EC 5.3.1.12). Catalysed by glucuronate isomerase: uxaC.
dTDP-4-oxo-2,6-dideoxy-D-glucose <=> dTDP-4-oxo-2,3,6-trideoxy-D-glucose. dTDP-4-oxo-2,6-dideoxy-D-glucose + Reduced ferredoxin + H+ <=> dTDP-4-oxo-2,3,6-trideoxy-D-glucose + H2O + Oxidized ferredoxin (R08930, EC 4.2.1.164). Catalysed by dTDP-4-dehydro-2,6-dideoxy-D-glucose 3-dehydratase: ACO227_02990.
N-Succinyl-L-glutamate 5-semialdehyde <=> N-Succinyl-L-glutamate. N-Succinyl-L-glutamate 5-semialdehyde + NAD+ + H2O <=> N-Succinyl-L-glutamate + NADH + H+ (R05049, EC 1.2.1.71). Catalysed by succinylglutamic semialdehyde dehydrogenase: astD (ACO227_02040).
GTP <=> (8S)-3',8-Cyclo-7,8-dihydroguanosine 5'-triphosphate. GTP + S-Adenosyl-L-methionine + Reduced acceptor <=> (8S)-3',8-Cyclo-7,8-dihydroguanosine 5'-triphosphate + 5'-Deoxyadenosine + L-Methionine + Acceptor (R09394, EC 4.1.99.22). Catalysed by GTP 3',8-cyclase: moaA (ACO227_11935).
(8S)-3',8-Cyclo-7,8-dihydroguanosine 5'-triphosphate <=> Precursor Z. (8S)-3',8-Cyclo-7,8-dihydroguanosine 5'-triphosphate + H2O <=> Precursor Z + Diphosphate (R11372, EC 4.6.1.17). Catalysed by cyclic pyranopterin monophosphate synthase: moaC (ACO227_19540).
Molybdopterin <=> Adenylated molybdopterin. ATP + Molybdopterin <=> Diphosphate + Adenylated molybdopterin (R09726, EC 2.7.7.75). Catalysed by molybdopterin adenylyltransferase: moaB (ACO227_14410).
8-Amino-7-(carboxyamino)nonanoate <=> Dethiobiotin. 8-Amino-7-(carboxyamino)nonanoate + ATP <=> Dethiobiotin + ADP + Orthophosphate (R12934, EC 6.3.3.3). Catalysed by dethiobiotin synthetase: bioD.
CDP-glucose <=> CDP-4-dehydro-6-deoxy-D-glucose. CDP-glucose <=> CDP-4-dehydro-6-deoxy-D-glucose + H2O (R02426, EC 4.2.1.45). Catalysed by CDP-glucose 4,6-dehydratase: rfbG (ACO227_02985), rfbG (ACO227_18035).
GDP <=> GTP. ATP + GDP <=> ADP + GTP (R00330, EC 2.7.4.6). Catalysed by nucleoside-diphosphate kinase: ndk.
L-Glutamate <=> L-Glutamyl 5-phosphate. ATP + L-Glutamate <=> ADP + L-Glutamyl 5-phosphate (R00239, EC 2.7.2.11). Catalysed by glutamate 5-kinase: proB (ACO227_11520).
GMP <=> Guanosine. GMP + H2O <=> Guanosine + Orthophosphate (R01227, EC 3.1.3.5). Catalysed by 5'/3'-nucleotidase: surE.
Phenylpyruvate <=> L-Phenylalanine. L-Phenylalanine + 2-Oxoglutarate <=> Phenylpyruvate + L-Glutamate (R00694, EC 2.6.1.9). Catalysed by histidinol-phosphate aminotransferase: hisC.
Pectin <=> Pectate. Pectin + n H2O <=> n Methanol + Pectate (R02362, EC 3.1.1.11). Catalysed by pectinesterase: ACO227_04800.
2,4-Diacetamido-2,4,6-trideoxy-D-mannopyranose <=> N,N'-Diacetyllegionaminate. 2,4-Diacetamido-2,4,6-trideoxy-D-mannopyranose + Phosphoenolpyruvate + H2O <=> N,N'-Diacetyllegionaminate + Orthophosphate (R10304, EC 2.5.1.101). Catalysed by N,N'-diacetyllegionaminate synthase: neuB (ACO227_09565).
gamma-L-Glutamyl-L-cysteine <=> Glutathione. ATP + gamma-L-Glutamyl-L-cysteine + Glycine <=> ADP + Orthophosphate + Glutathione (R00497, EC 6.3.2.3). Catalysed by glutathione synthase: gshB (ACO227_08865).
UDP-N-acetyl-alpha-D-glucosamine <=> UDP-N-acetyl-D-mannosamine (R00420, EC 5.1.3.14). Catalysed by UDP-N-acetylglucosamine 2-epimerase (non-hydrolysing): wecB (ACO227_09715).
Ubiquinone + NADH + H+ => Ubiquinol + NAD+. Ubiquinone + NADH + H+ + 4 H+ <=> Ubiquinol + NAD+ + 4 H+ (R11945, EC 7.1.1.2). Catalysed by NADH-quinone oxidoreductase subunit A: ndhC (ACO227_18585); NADH-quinone oxidoreductase subunit F: nuoF (ACO227_18540); NADH-quinone oxidoreductase subunit H: nuoH (ACO227_18525); NADH-quinone oxidoreductase subunit I: nuoI (ACO227_18520); NADH-quinone oxidoreductase subunit K: nuoK (ACO227_18510); NADH-quinone oxidoreductase subunit L: nuoL (ACO227_18505); NADH-quinone oxidoreductase subunit N: nuoN (ACO227_18495).
D-Ribose 5-phosphate <=> 5-Phospho-alpha-D-ribose 1-diphosphate. ATP + D-Ribose 5-phosphate <=> AMP + 5-Phospho-alpha-D-ribose 1-diphosphate (R01049, EC 2.7.6.1). Catalysed by ribose-phosphate pyrophosphokinase: ACO227_06955.
2-Oxoadipate <=> Glutaryl-CoA. 2-Oxoadipate + CoA + NAD+ <=> Glutaryl-CoA + CO2 + NADH + H+ (R01933, EC 1.2.1.-). Catalysed by dihydrolipoyl dehydrogenase: lpdA; 2-oxoglutarate dehydrogenase E2 component (dihydrolipoamide succinyltransferase): odhB.
Malonyl-[acyl-carrier protein] + Hexadecanoyl-[acp] <=> 3-Oxostearoyl-[acp]. Hexadecanoyl-[acp] + Malonyl-[acyl-carrier protein] <=> 3-Oxostearoyl-[acp] + Acyl-carrier protein + CO2 (R07762, EC 2.3.1.179). Catalysed by 3-oxoacyl-[acyl-carrier-protein] synthase II: fabF.
(2E)-Octadecenoyl-[acp] <=> Octadecanoyl-[acyl-carrier protein]. (2E)-Octadecenoyl-[acp] + NADH + H+ <=> Octadecanoyl-[acyl-carrier protein] + NAD+ (R07765, EC 1.3.1.9). Catalysed by enoyl-[acyl-carrier protein] reductase I: fabI.
CoA <=> Acyl-carrier protein. CoA + Apo-[acyl-carrier protein] <=> Adenosine 3',5'-bisphosphate + Acyl-carrier protein (R01625, EC 2.7.8.7). Catalysed by holo-[acyl-carrier protein] synthase: acpS (ACO227_05450).
Pantetheine 4'-phosphate <=> Dephospho-CoA. Dephospho-CoA + H2O <=> Pantetheine 4'-phosphate + AMP (R03036, EC 3.6.1.9). Catalysed by nucleoside triphosphate diphosphatase: mazG (ACO227_15210).
Propanoyl-CoA <=> 2-Methylacetoacetyl-CoA. Propanoyl-CoA + Acetyl-CoA <=> CoA + 2-Methylacetoacetyl-CoA (R00927, EC 2.3.1.16). Catalysed by acetyl-CoA acyltransferase: ACO227_06370.
L-Glutamate <=> L-Glutamine. L-Glutamine + H2O <=> L-Glutamate + Ammonia (R00256, EC 3.5.1.2, 6.3.5.5). Catalysed by carbamoyl-phosphate synthase small subunit: carA; phosphoribosylformylglycinamidine synthase subunit PurQ / glutaminase: purQ.
L-Glutamate <=> D-Glutamate (R00260, EC 5.1.1.3). Catalysed by glutamate racemase: murI (ACO227_07565).
2-Oxoglutarate <=> L-Glutamate. 2 L-Glutamate + NADP+ <=> L-Glutamine + 2-Oxoglutarate + NADPH + H+ (R00114, EC 1.4.1.13). Catalysed by glutamate synthase (NADPH) large chain: gltB.
L-Glutamate <=> (S)-1-Pyrroline-5-carboxylate. (S)-1-Pyrroline-5-carboxylate + NAD+ + 2 H2O <=> L-Glutamate + NADH + H+ (R00707, EC 1.2.1.88). Catalysed by RHH-type transcriptional regulator, proline utilization regulon repressor / proline dehydrogenase / delta 1-pyrroline-5-carboxylate dehydrogenase: putA.
L-erythro-4-Hydroxyglutamate <=> L-1-Pyrroline-3-hydroxy-5-carboxylate. L-1-Pyrroline-3-hydroxy-5-carboxylate + NAD+ + 2 H2O <=> L-erythro-4-Hydroxyglutamate + NADH + H+ (R04444, EC 1.2.1.88). Catalysed by RHH-type transcriptional regulator, proline utilization regulon repressor / proline dehydrogenase / delta 1-pyrroline-5-carboxylate dehydrogenase: putA.
L-erythro-4-Hydroxyglutamate <=> L-1-Pyrroline-3-hydroxy-5-carboxylate. L-1-Pyrroline-3-hydroxy-5-carboxylate + NADP+ + 2 H2O <=> L-erythro-4-Hydroxyglutamate + NADPH + H+ (R04445, EC 1.2.1.88). Catalysed by RHH-type transcriptional regulator, proline utilization regulon repressor / proline dehydrogenase / delta 1-pyrroline-5-carboxylate dehydrogenase: putA.
L-erythro-4-Hydroxyglutamate <=> L-4-Hydroxyglutamate semialdehyde. L-erythro-4-Hydroxyglutamate + NADH + H+ <=> L-4-Hydroxyglutamate semialdehyde + NAD+ + H2O (R05051, EC 1.2.1.88). Catalysed by RHH-type transcriptional regulator, proline utilization regulon repressor / proline dehydrogenase / delta 1-pyrroline-5-carboxylate dehydrogenase: putA.
Glyoxylate <=> Glycolate. Glycolate + Acceptor <=> Glyoxylate + Reduced acceptor (R00476, EC 1.1.99.14). Catalysed by glycolate dehydrogenase FAD-binding subunit: glcE.
Pyruvate <=> (S)-Lactate. (S)-Lactate + 2 Ferricytochrome c <=> Pyruvate + 2 Ferrocytochrome c + 2 H+ (R00196, EC 1.1.2.3). Catalysed by L-lactate dehydrogenase (cytochrome): lldD (ACO227_08265).
Acetate <=> Acetyl adenylate. ATP + Acetate <=> Diphosphate + Acetyl adenylate (R00316, EC 6.2.1.1). Catalysed by acetyl-CoA synthetase: acs.
Acetyl adenylate <=> Acetyl-CoA. Acetyl adenylate + CoA <=> AMP + Acetyl-CoA (R00236, EC 6.2.1.1). Catalysed by acetyl-CoA synthetase: acs.
Acetaldehyde <=> Acetate. Acetaldehyde + NADP+ + H2O <=> Acetate + NADPH + H+ (R00711, EC 1.2.1.-). Catalysed by aldehyde dehydrogenase: adh (ACO227_03830).
alpha-D-Ribose 1,2-cyclic phosphate 5-phosphate <=> D-Ribose 1,5-bisphosphate. alpha-D-Ribose 1,2-cyclic phosphate 5-phosphate + H2O <=> D-Ribose 1,5-bisphosphate (R10205, EC 3.1.4.55). Catalysed by phosphoribosyl 1,2-cyclic phosphate phosphodiesterase: ACO227_15200.
Pyruvate <=> Acetyl-CoA. Pyruvate + CoA + NAD+ <=> Acetyl-CoA + CO2 + NADH + H+ (R00209, EC 1.2.1.104). Catalysed by pyruvate dehydrogenase E1 component subunit alpha: pdhA (ACO227_14655); dihydrolipoyl dehydrogenase: lpdA; pyruvate dehydrogenase E2 component (dihydrolipoyllysine-residue acetyltransferase): ACO227_12390.
Pyruvate <=> L-Cysteine. L-Cysteine + H2O <=> Hydrogen sulfide + Pyruvate + Ammonia (R00782, EC 4.4.1.13). Catalysed by cysteine-S-conjugate beta-lyase: metC.
L-Cystine <=> Thiocysteine. L-Cystine + H2O <=> Pyruvate + Ammonia + Thiocysteine (R02408, EC 4.4.1.13). Catalysed by cysteine-S-conjugate beta-lyase: metC.
Pyruvate <=> Mercaptopyruvate. Mercaptopyruvate + Thioredoxin <=> Hydrogen sulfide + Pyruvate + Thioredoxin disulfide (R03105, EC 2.8.1.2). Catalysed by thiosulfate/3-mercaptopyruvate sulfurtransferase: sseA (ACO227_01475).
Phosphoenolpyruvate <=> Pyruvate. Nucleoside triphosphate + Pyruvate <=> NDP + Phosphoenolpyruvate (R02320, EC 2.7.1.40). Catalysed by pyruvate kinase: pyk.
2-Oxoglutarate <=> Succinyl-CoA. 2-Oxoglutarate + CoA + NAD+ <=> Succinyl-CoA + CO2 + NADH + H+ (R08549, EC 1.2.1.105). Catalysed by dihydrolipoyl dehydrogenase: lpdA; 2-oxoglutarate dehydrogenase E2 component (dihydrolipoamide succinyltransferase): odhB.
D-Glutamate <=> D-Glutamine. D-Glutamine + H2O <=> D-Glutamate + Ammonia (R01579, EC 3.5.1.2). Catalysed by phosphoribosylformylglycinamidine synthase subunit PurQ / glutaminase: purQ.
2,5-Dihydroxybenzoate <=> Maleylpyruvate. 2,5-Dihydroxybenzoate + Oxygen <=> Maleylpyruvate (R02656, EC 1.13.11.4). Catalysed by gentisate 1,2-dioxygenase: gtdA (ACO227_17590).
L-Phenylalanine <=> 2-Phenylacetamide. L-Phenylalanine + Oxygen <=> 2-Phenylacetamide + CO2 (R00698, EC 1.11.1.21). Catalysed by catalase-peroxidase: katG (ACO227_11970).
L-Phenylalanine <=> L-Tyrosine. Tetrahydrobiopterin + L-Phenylalanine + Oxygen <=> Dihydrobiopterin + L-Tyrosine + H2O (R01795, EC 1.14.16.1). Catalysed by phenylalanine-4-hydroxylase: phhA (ACO227_01110).
Feruloyl-CoA <=> 4-Hydroxy-3-methoxyphenyl-beta-hydroxypropanoyl-CoA. Feruloyl-CoA + H2O <=> 4-Hydroxy-3-methoxyphenyl-beta-hydroxypropanoyl-CoA (R05772, EC 4.1.2.61). Catalysed by feruloyl-CoA hydratase/lyase: ACO227_17400.
4-Hydroxy-3-methoxyphenyl-beta-hydroxypropanoyl-CoA <=> 4-Hydroxy-3-methoxy-benzaldehyde. 4-Hydroxy-3-methoxyphenyl-beta-hydroxypropanoyl-CoA <=> 4-Hydroxy-3-methoxy-benzaldehyde + Acetyl-CoA (R05773, EC 4.1.2.61). Catalysed by feruloyl-CoA hydratase/lyase: ACO227_17400.
4-Coumaryl alcohol <=> p-Hydroxyphenyl lignin (R04007, EC 1.11.1.21). Catalysed by catalase-peroxidase: katG.
Coniferyl alcohol <=> Guaiacyl lignin (R02596, EC 1.11.1.21). Catalysed by catalase-peroxidase: katG.
Sinapyl alcohol <=> Syringyl lignin (R03919, EC 1.11.1.21). Catalysed by catalase-peroxidase: katG.
Itaconate <=> Itaconyl-CoA. ATP + Itaconate + CoA <=> ADP + Orthophosphate + Itaconyl-CoA (R02404, EC 6.2.1.5). Catalysed by succinyl-CoA synthetase alpha subunit: sucD; succinyl-CoA synthetase beta subunit: sucC.
GTP <=> GMP. GTP + H2O <=> GMP + Diphosphate (R00426, EC 3.6.1.9). Catalysed by nucleoside triphosphate diphosphatase: mazG.
GDP <=> GTP. GTP + Pyruvate <=> GDP + Phosphoenolpyruvate (R00430, EC 2.7.1.40). Catalysed by pyruvate kinase: pyk.
Xanthosine 5'-phosphate <=> Xanthosine. Xanthosine 5'-phosphate + H2O <=> Xanthosine + Orthophosphate (R02719, EC 3.1.3.5). Catalysed by 5'/3'-nucleotidase: surE.
dGTP <=> dGMP. dGTP + H2O <=> dGMP + Diphosphate (R01855, EC 3.6.1.-). Catalysed by XTP/dITP diphosphohydrolase: rdgB (ACO227_08815).
Deoxyguanosine <=> dGMP. dGMP + H2O <=> Deoxyguanosine + Orthophosphate (R01968, EC 3.1.3.5). Catalysed by 5'/3'-nucleotidase: surE.
Tetrahydrofolate <=> 10-Formyltetrahydrofolate. 10-Formyltetrahydrofolate + H2O <=> Formate + Tetrahydrofolate (R00944, EC 3.5.1.10). Catalysed by formyltetrahydrofolate deformylase: purU (ACO227_04135), purU (ACO227_17430).
Tetrahydrofolate <=> 10-Formyltetrahydrofolate. L-Methionyl-tRNA + 10-Formyltetrahydrofolate <=> Tetrahydrofolate + N-Formylmethionyl-tRNA (R03940, EC 2.1.2.9). Catalysed by methionyl-tRNA formyltransferase: fmt (ACO227_18235).
Tetrahydrofolate <=> 5,10-Methenyltetrahydrofolate. 5'-Phosphoribosylglycinamide + 5,10-Methenyltetrahydrofolate + H2O <=> 5'-Phosphoribosyl-N-formylglycinamide + Tetrahydrofolate (R04326, EC 2.1.2.2). Catalysed by phosphoribosylglycinamide formyltransferase 1: purN.
Thiosulfate <=> Sulfite. Thiosulfate + Cyanide ion <=> Sulfite + Thiocyanate (R01931, EC 2.8.1.1). Catalysed by thiosulfate/3-mercaptopyruvate sulfurtransferase: sseA.
ATP <=> AMP. ATP + H2O <=> AMP + Diphosphate (R00087, EC 3.6.1.9). Catalysed by nucleoside triphosphate diphosphatase: mazG.
dATP <=> dADP. dATP + Pyruvate <=> dADP + Phosphoenolpyruvate (R01138, EC 2.7.1.40). Catalysed by pyruvate kinase: pyk.
dAMP <=> Deoxyadenosine. dAMP + H2O <=> Deoxyadenosine + Orthophosphate (R02088, EC 3.1.3.5). Catalysed by 5'/3'-nucleotidase: surE.
Dimethylallyl diphosphate <=> tRNA containing 6-isopentenyladenosine. Dimethylallyl diphosphate + tRNA adenine <=> Diphosphate + tRNA containing 6-isopentenyladenosine (R01122, EC 2.5.1.75). Catalysed by tRNA dimethylallyltransferase: miaA (ACO227_14930).
beta-D-Glucose <=> beta-D-Glucose 6-phosphate. ATP + beta-D-Glucose <=> ADP + beta-D-Glucose 6-phosphate (R01600, EC 2.7.1.2). Catalysed by glucokinase: glk.
CTP <=> CMP. CTP + H2O <=> CMP + Diphosphate (R00515, EC 3.6.1.9). Catalysed by nucleoside triphosphate diphosphatase: mazG.
CMP <=> Cytidine. CMP + H2O <=> Cytidine + Orthophosphate (R00511, EC 3.1.3.5). Catalysed by 5'/3'-nucleotidase: surE.
CDP <=> CMP. ATP + CMP <=> ADP + CDP (R00512, EC 2.7.4.25). Catalysed by CMP/dCMP kinase: cmk (ACO227_15395).
dCTP <=> dUTP. dCTP + H2O <=> dUTP + Ammonia (R02325, EC 3.5.4.13). Catalysed by dCTP deaminase: dcd (ACO227_02130).
dUDP <=> dUMP. ATP + dUMP <=> ADP + dUDP (R02098, EC 2.7.4.9). Catalysed by dTMP kinase: tmk.
L-Serine <=> 5,10-Methylenetetrahydromethanopterin. L-Serine + 5,6,7,8-Tetrahydromethanopterin <=> 5,10-Methylenetetrahydromethanopterin + Glycine + H2O (R09099, EC 2.1.2.1). Catalysed by glycine hydroxymethyltransferase: glyA.
Uroporphyrinogen I <=> Coproporphyrinogen I. Uroporphyrinogen I <=> Coproporphyrinogen I + 4 CO2 (R04972, EC 4.1.1.37). Catalysed by uroporphyrinogen decarboxylase: hemE.
UMP <=> UTP. UTP + H2O <=> UMP + Diphosphate (R00662, EC 3.6.1.9). Catalysed by nucleoside triphosphate diphosphatase: mazG.
UMP <=> Uridine. UMP + H2O <=> Uridine + Orthophosphate (R00963, EC 3.1.3.5). Catalysed by 5'/3'-nucleotidase: surE.
Triacylated phosphatidyl-myo-inositol dimannoside <=> Triacylated phosphatidyl-myo-inositol trimannoside. GDP-D-mannose + Triacylated phosphatidyl-myo-inositol dimannoside <=> GDP + Triacylated phosphatidyl-myo-inositol trimannoside (R11994, EC 2.4.1.-). Catalysed by alpha-1,6-mannosyltransferase: ACO227_14870.
Menaquinone <=> Menaquinol. Menaquinone + H+ + NADH <=> Menaquinol + NAD+ (R02964, EC 1.6.5.2). Catalysed by NAD(P)H dehydrogenase (quinone): wrbA (ACO227_12335).
3,4-Dihydroxybenzoate <=> 4-Carboxy-2-hydroxymuconate semialdehyde. 3,4-Dihydroxybenzoate + Oxygen <=> 4-Carboxy-2-hydroxymuconate semialdehyde (R01632, EC 1.13.11.8). Catalysed by protocatechuate 4,5-dioxygenase, alpha chain: ligA (ACO227_17350).
4-Hydroxybenzoate <=> 3,4-Dihydroxybenzoate. 4-Hydroxybenzoate + Oxygen + NADPH + H+ <=> 3,4-Dihydroxybenzoate + NADP+ + H2O (R01298, EC 1.14.13.2). Catalysed by p-hydroxybenzoate 3-monooxygenase: pobA (ACO227_17335).
Links Ubiquinol and Ubiquinone. 2 Ubiquinol + Oxygen + 4 H+ <=> 2 Ubiquinone + 2 H2O + 4 H+ (R11325, EC 7.1.1.7). Catalysed by cytochrome bd ubiquinol oxidase subunit I: ACO227_09500.
Undecaprenyl-diphospho-N-acetylmuramoyl-L-alanyl-D-glutamyl-meso-2,6-diaminopimeloyl-D-alanyl-D-alanine <=> Undecaprenyl-diphospho-N-acetylmuramoyl-(N-acetylglucosamine)-L-alanyl-D-glutamyl-meso-2,6-diaminopimeloyl-D-alanyl-D-alanine. Undecaprenyl-diphospho-N-acetylmuramoyl-L-alanyl-D-glutamyl-meso-2,6-diaminopimeloyl-D-alanyl-D-alanine + UDP-N-acetyl-alpha-D-glucosamine <=> Undecaprenyl-diphospho-N-acetylmuramoyl-(N-acetylglucosamine)-L-alanyl-D-glutamyl-meso-2,6-diaminopimeloyl-D-alanyl-D-alanine + UDP (R05032, EC 2.4.1.227). Catalysed by UDP-N-acetylglucosamine--N-acetylmuramyl-(pentapeptide) pyrophosphoryl-undecaprenol N-acetylglucosamine transferase: murG (ACO227_11290).
UDP-glucose <=> D-Glucose 1-phosphate. UDP-glucose + H2O <=> UMP + D-Glucose 1-phosphate (R00287, EC 3.6.1.9). Catalysed by nucleoside triphosphate diphosphatase: mazG.
Cellulose <=> Cellodextrin. Cellulose + H2O <=> Cellulose + Cellodextrin (R11307, EC 3.2.1.4). Catalysed by endoglucanase: ACO227_03170.
Cellodextrin <=> Cellobiose (R11308, EC 3.2.1.4). Catalysed by endoglucanase: ACO227_03170.
5-Dehydro-4-deoxy-D-glucarate <=> 2,5-Dioxopentanoate. 5-Dehydro-4-deoxy-D-glucarate <=> 2,5-Dioxopentanoate + H2O + CO2 (R02279, EC 4.2.1.41). Catalysed by 5-dehydro-4-deoxyglucarate dehydratase: kdgD (ACO227_11625).
O-Succinyl-L-homoserine <=> L-Homocysteine. O-Succinyl-L-homoserine + Hydrogen sulfide <=> L-Homocysteine + Succinate (R01288, EC 2.5.1.-). Catalysed by O-succinylhomoserine sulfhydrylase: ACO227_10040.
3-Hydroxyanthranilate <=> Cinnavalininate. 2 3-Hydroxyanthranilate + 4 Oxygen <=> Cinnavalininate + 2 Superoxide + 2 Hydrogen peroxide + 2 H+ (R02670, EC 1.11.1.21). Catalysed by catalase-peroxidase: katG.
Nicotinate D-ribonucleotide <=> Deamino-NAD+. Deamino-NAD+ + H2O <=> AMP + Nicotinate D-ribonucleotide (R03004, EC 3.6.1.22, 3.6.1.9). Catalysed by NAD+ diphosphatase: nudC (ACO227_07205); nucleoside triphosphate diphosphatase: mazG.
Nicotinate D-ribonucleotide <=> Nicotinate D-ribonucleoside. Nicotinate D-ribonucleotide + H2O <=> Nicotinate D-ribonucleoside + Orthophosphate (R03346, EC 3.1.3.5). Catalysed by 5'/3'-nucleotidase: surE.
dGDP <=> dGTP. dGTP + Pyruvate <=> dGDP + Phosphoenolpyruvate (R01858, EC 2.7.1.40). Catalysed by pyruvate kinase: pyk.
dCDP <=> dCMP. ATP + dCMP <=> ADP + dCDP (R01665, EC 2.7.4.25). Catalysed by CMP/dCMP kinase: cmk.
L-Alanine <=> D-Alanine (R00401, EC 5.1.1.1). Catalysed by alanine racemase: alr (ACO227_00190).
Indole <=> L-Tryptophan. L-Serine + Indole <=> L-Tryptophan + H2O (R00674, EC 4.2.1.20). Catalysed by tryptophan synthase alpha chain: trpA.
Pyridoxal phosphate <=> Pyridoxamine phosphate. Pyridoxamine phosphate + H2O + Oxygen <=> Pyridoxal phosphate + Ammonia + Hydrogen peroxide (R00277, EC 1.4.3.5). Catalysed by pyridoxamine 5'-phosphate oxidase: pdxH.
D-Gluconic acid <=> 6-Phospho-D-gluconate. ATP + D-Gluconic acid <=> ADP + 6-Phospho-D-gluconate (R01737, EC 2.7.1.12). Catalysed by gluconokinase: ACO227_16490.
2-Dehydro-3-deoxy-D-gluconate <=> (4S)-4,6-Dihydroxy-2,5-dioxohexanoate. 2-Dehydro-3-deoxy-D-gluconate + NAD+ <=> (4S)-4,6-Dihydroxy-2,5-dioxohexanoate + NADH + H+ (R01542, EC 1.1.1.127). Catalysed by 2-dehydro-3-deoxy-D-gluconate 5-dehydrogenase: kduD (ACO227_09165).
dTTP <=> dTMP. dTTP + H2O <=> dTMP + Diphosphate (R11323, EC 3.6.1.9). Catalysed by nucleoside triphosphate diphosphatase: mazG.
Thymidine <=> dTMP. dTMP + H2O <=> Thymidine + Orthophosphate (R01569, EC 3.1.3.5). Catalysed by 5'/3'-nucleotidase: surE.
7,8-Diaminononanoate <=> 8-Amino-7-(carboxyamino)nonanoate. 7,8-Diaminononanoate + CO2 <=> 8-Amino-7-(carboxyamino)nonanoate (R12933, EC 6.3.3.3). Catalysed by dethiobiotin synthetase: bioD.
3-Oxopimeloyl-CoA <=> Glutaryl-CoA. 3-Oxopimeloyl-CoA + CoA <=> Glutaryl-CoA + Acetyl-CoA (R05586, EC 2.3.1.16). Catalysed by acetyl-CoA acyltransferase: ACO227_06370.
Urea-1-carboxylate <=> CO2. Urea-1-carboxylate + H2O <=> 2 CO2 + 2 Ammonia (R00005, EC 3.5.1.54). Catalysed by allophanate hydrolase: atzF (ACO227_16695).
Tetrahydrobiopterin <=> 4a-Hydroxytetrahydrobiopterin. L-Phenylalanine + Tetrahydrobiopterin + Oxygen <=> L-Tyrosine + 4a-Hydroxytetrahydrobiopterin (R07211, EC 1.14.16.1). Catalysed by phenylalanine-4-hydroxylase: phhA.
3-Dehydrosphinganine <=> Oxidized ceramide. 3-Dehydrosphinganine + Acyl-CoA <=> Oxidized ceramide + CoA (R13552, EC 2.3.1.-). Catalysed by bacterial ceramide synthase: ACO227_11480.
S-Formylglutathione <=> Formate. S-Formylglutathione + H2O <=> Formate + Glutathione (R00527, EC 3.1.2.12). Catalysed by S-formylglutathione hydrolase: fghA (ACO227_04140).
Propanoate <=> Propanoyl-CoA. ATP + Propanoate + CoA <=> AMP + Diphosphate + Propanoyl-CoA (R00925, EC 6.2.1.1). Catalysed by acetyl-CoA synthetase: acs.
N-Carbamoylputrescine <=> Putrescine. N-Carbamoylputrescine + H2O <=> Putrescine + CO2 + Ammonia (R01152, EC 3.5.1.53). Catalysed by N-carbamoylputrescine amidase: aguB (ACO227_05285).
L-Glutamate 5-semialdehyde <=> L-Glutamate. L-Glutamate 5-semialdehyde + NAD+ + H2O <=> L-Glutamate + NADH + H+ (R00245, EC 1.2.1.88). Catalysed by RHH-type transcriptional regulator, proline utilization regulon repressor / proline dehydrogenase / delta 1-pyrroline-5-carboxylate dehydrogenase: putA.
sn-Glycerol 3-phosphate <=> Glycerol. ATP + Glycerol <=> ADP + sn-Glycerol 3-phosphate (R00847, EC 2.7.1.30). Catalysed by glycerol kinase: ACO227_08230, ACO227_19125.
N-Acetyl-D-glucosamine 6-phosphate <=> D-Glucosamine 6-phosphate. N-Acetyl-D-glucosamine 6-phosphate + H2O <=> D-Glucosamine 6-phosphate + Acetate (R02059, EC 3.5.1.25). Catalysed by N-acetylglucosamine-6-phosphate deacetylase: nagA (ACO227_02895).
CDP-diacylglycerol <=> Phosphatidylglycerophosphate. CDP-diacylglycerol + sn-Glycerol 3-phosphate <=> CMP + Phosphatidylglycerophosphate (R01801, EC 2.7.8.5). Catalysed by CDP-diacylglycerol---glycerol-3-phosphate 3-phosphatidyltransferase: pgsA (ACO227_15355).
D-Glucose 6-phosphate <=> D-Glucose. ATP + D-Glucose <=> ADP + D-Glucose 6-phosphate (R00299, EC 2.7.1.2). Catalysed by glucokinase: glk.
D-Glucose 6-phosphate <=> D-Fructose 6-phosphate (R00771, EC 5.3.1.9). Catalysed by glucose-6-phosphate isomerase: pgi.
Cys-Gly <=> Glycine + L-Cysteine. Cys-Gly + H2O <=> L-Cysteine + Glycine (R00899, EC 3.4.11.2). Catalysed by aminopeptidase N: pepN (ACO227_05510).
R-S-Cysteinylglycine <=> S-Substituted L-cysteine. R-S-Cysteinylglycine + H2O <=> S-Substituted L-cysteine + Glycine (R04951, EC 3.4.11.2). Catalysed by aminopeptidase N: pepN.
Glutathione disulfide <=> Glutathione. 2 Glutathione + NADP+ <=> Glutathione disulfide + NADPH + H+ (R00115, EC 1.8.1.7). Catalysed by glutathione reductase (NADPH): gorA (ACO227_05160).
Nitroalkane <=> Nitrite. Ethylnitronate + Oxygen + Reduced FMN <=> Acetaldehyde + Nitrite + FMN + H2O (R00025, EC 1.13.12.16). Catalysed by nitronate monooxygenase: ACO227_08880.
4-Hydroxy-2-oxoglutarate <=> Glyoxylate. 4-Hydroxy-2-oxoglutarate <=> Pyruvate + Glyoxylate (R00470, EC 4.1.3.42). Catalysed by 2-dehydro-3-deoxyphosphogluconate aldolase / (4S)-4-hydroxy-2-oxoglutarate aldolase: eda.
L-Asparagine <=> L-Aspartate. L-Asparagine + H2O <=> L-Aspartate + Ammonia (R00485, EC 3.5.1.1). Catalysed by L-asparaginase: ACO227_04915.
ITP <=> IMP. ITP + H2O <=> IMP + Diphosphate (R00720, EC 3.6.1.66). Catalysed by XTP/dITP diphosphohydrolase: rdgB; nucleoside triphosphate diphosphatase: mazG.
ITP <=> IDP. ATP + IDP <=> ADP + ITP (R00722, EC 2.7.4.6). Catalysed by nucleoside-diphosphate kinase: ndk.
Acyl-[acyl-carrier protein] <=> trans-2,3-Dehydroacyl-[acyl-carrier protein]. Acyl-[acyl-carrier protein] + NADP+ <=> trans-2,3-Dehydroacyl-[acyl-carrier protein] + NADPH + H+ (R01404, EC 1.3.1.10). Catalysed by enoyl-[acyl-carrier protein] reductase I: fabI.
Deoxycytidine <=> dCMP. dCMP + H2O <=> Deoxycytidine + Orthophosphate (R01664, EC 3.1.3.5). Catalysed by 5'/3'-nucleotidase: surE.
Pyridoxal <=> Pyridoxamine. Pyridoxamine + H2O + Oxygen <=> Pyridoxal + Ammonia + Hydrogen peroxide (R01710, EC 1.4.3.5). Catalysed by pyridoxamine 5'-phosphate oxidase: pdxH.
Pyridoxal <=> Pyridoxine. Pyridoxine + Oxygen <=> Pyridoxal + Hydrogen peroxide (R01711, EC 1.4.3.5). Catalysed by pyridoxamine 5'-phosphate oxidase: pdxH.
(R)-S-Lactoylglutathione <=> (R)-Lactate. (R)-S-Lactoylglutathione + H2O <=> Glutathione + (R)-Lactate (R01736, EC 3.1.2.6). Catalysed by hydroxyacylglutathione hydrolase: ACO227_06700.
O-Acetyl-L-homoserine <=> L-Homoserine. Acetyl-CoA + L-Homoserine <=> CoA + O-Acetyl-L-homoserine (R01776, EC 2.3.1.31). Catalysed by homoserine O-acetyltransferase/O-succinyltransferase: metX.
Nicotinamide-beta-riboside <=> Nicotinamide D-ribonucleotide. Nicotinamide D-ribonucleotide + H2O <=> Nicotinamide-beta-riboside + Orthophosphate (R02323, EC 3.1.3.5). Catalysed by 5'/3'-nucleotidase: surE.
Nicotinamide D-ribonucleotide <=> NAD+. NAD+ + H2O <=> AMP + Nicotinamide D-ribonucleotide (R00103, EC 3.6.1.22, 3.6.1.9). Catalysed by NAD+ diphosphatase: nudC; nucleoside triphosphate diphosphatase: mazG.
L-Rhamnonate <=> 2-Dehydro-3-deoxy-L-rhamnonate. L-Rhamnonate <=> 2-Dehydro-3-deoxy-L-rhamnonate + H2O (R03774, EC 4.2.1.90). Catalysed by L-rhamnonate dehydratase: rhmD (ACO227_08295), rhmD (ACO227_09045).
Deoxyuridine <=> dUMP. dUMP + H2O <=> Deoxyuridine + Orthophosphate (R02102, EC 3.1.3.5). Catalysed by 5'/3'-nucleotidase: surE.
beta-D-Fructose 6-phosphate <=> alpha-D-Glucose 6-phosphate. alpha-D-Glucose 6-phosphate <=> beta-D-Fructose 6-phosphate (R02740, EC 5.3.1.9). Catalysed by glucose-6-phosphate isomerase: pgi.
UDP-N-acetylmuramoyl-L-alanine <=> UDP-N-acetylmuramoyl-L-alanyl-D-glutamate. ATP + UDP-N-acetylmuramoyl-L-alanine + D-Glutamate <=> ADP + Orthophosphate + UDP-N-acetylmuramoyl-L-alanyl-D-glutamate (R02783, EC 6.3.2.9). Catalysed by UDP-N-acetylmuramoylalanine--D-glutamate ligase: murD (ACO227_11280).
MurAc(oyl-L-Ala-D-gamma-Glu-L-Lys-D-Ala-D-Ala)-diphospho-undecaprenol <=> Undecaprenyl-diphospho-N-acetylmuramoyl-(N-acetylglucosamine)-L-alanyl-gamma-D-glutamyl-L-lysyl-D-alanyl-D-alanine. MurAc(oyl-L-Ala-D-gamma-Glu-L-Lys-D-Ala-D-Ala)-diphospho-undecaprenol + UDP-N-acetyl-alpha-D-glucosamine <=> Undecaprenyl-diphospho-N-acetylmuramoyl-(N-acetylglucosamine)-L-alanyl-gamma-D-glutamyl-L-lysyl-D-alanyl-D-alanine + UDP (R05662, EC 2.4.1.227). Catalysed by UDP-N-acetylglucosamine--N-acetylmuramyl-(pentapeptide) pyrophosphoryl-undecaprenol N-acetylglucosamine transferase: murG.
XTP <=> Xanthosine 5'-phosphate. XTP + H2O <=> Xanthosine 5'-phosphate + Diphosphate (R02720, EC 3.6.1.66). Catalysed by XTP/dITP diphosphohydrolase: rdgB.
UDP-N-acetylmuramoyl-L-alanine <=> UDP-N-acetylmuramate. ATP + UDP-N-acetylmuramate + L-Alanine <=> ADP + Orthophosphate + UDP-N-acetylmuramoyl-L-alanine (R03193, EC 6.3.2.8). Catalysed by UDP-N-acetylmuramate--alanine ligase: ACO227_01610.
3-Carboxy-cis,cis-muconate <=> 3,4-Dihydroxybenzoate. 3,4-Dihydroxybenzoate + Oxygen <=> 3-Carboxy-cis,cis-muconate (R01631, EC 1.13.11.3). Catalysed by protocatechuate 3,4-dioxygenase, beta subunit: ACO227_13235.
3'-AMP <=> Adenosine. 3'-AMP + H2O <=> Adenosine + Orthophosphate (R01562, EC 3.1.3.6). Catalysed by 5'/3'-nucleotidase: surE.
3'-UMP <=> Uridine. 3'-UMP + H2O <=> Uridine + Orthophosphate (R01877, EC 3.1.3.6). Catalysed by 5'/3'-nucleotidase: surE.
Carbamate <=> Carbamoyl phosphate. ATP + Carbamate <=> ADP + Carbamoyl phosphate (R01395, EC 6.3.5.5). Catalysed by carbamoyl-phosphate synthase small subunit: carA.
D-Allose 6-phosphate <=> D-Allulose 6-phosphate (R09030, EC 5.3.1.6). Catalysed by ribose 5-phosphate isomerase B: rpiB.
Phylloquinone <=> Phylloquinol. Phylloquinone + NADH + H+ <=> Phylloquinol + NAD+ (R03816, EC 1.6.5.2). Catalysed by NAD(P)H dehydrogenase (quinone): wrbA.
Glutaminyl-tRNA <=> L-Glutamyl-tRNA(Gln). Glutaminyl-tRNA + L-Glutamate + Orthophosphate + ADP <=> L-Glutamyl-tRNA(Gln) + L-Glutamine + ATP + H2O (R03905, EC 6.3.5.7). Catalysed by aspartyl-tRNA(Asn)/glutamyl-tRNA(Gln) amidotransferase subunit B: gatB (ACO227_15005); aspartyl-tRNA(Asn)/glutamyl-tRNA(Gln) amidotransferase subunit C: gatC (ACO227_14990).
3'-CMP <=> Cytidine. 3'-CMP + H2O <=> Cytidine + Orthophosphate (R02370, EC 3.1.3.6). Catalysed by 5'/3'-nucleotidase: surE.
L-Selenocystathionine <=> Selenohomocysteine. L-Selenocystathionine + H2O <=> Selenohomocysteine + Ammonia + Pyruvate (R04941, EC 4.4.1.13). Catalysed by cysteine-S-conjugate beta-lyase: metC.
Selenohomocysteine <=> L-Selenomethionine. Selenohomocysteine + 5-Methyltetrahydropteroyltri-L-glutamate <=> L-Selenomethionine + Tetrahydropteroyltri-L-glutamate (R09365, EC 2.1.1.13, 2.1.1.14). Catalysed by 5-methyltetrahydrofolate--homocysteine methyltransferase: metH; 5-methyltetrahydropteroyltriglutamate--homocysteine methyltransferase: metE.
Guanosine 3'-phosphate <=> Guanosine. Guanosine 3'-phosphate + H2O <=> Guanosine + Orthophosphate (R02148, EC 3.1.3.6). Catalysed by 5'/3'-nucleotidase: surE.
gamma-L-Glutamyl-L-2-aminobutyrate <=> Ophthalmate. ATP + gamma-L-Glutamyl-L-2-aminobutyrate + Glycine <=> ADP + Orthophosphate + Ophthalmate (R10994, EC 6.3.2.3). Catalysed by glutathione synthase: gshB.
Acyl-[acyl-carrier protein] <=> Acyl phosphate. Acyl-[acyl-carrier protein] + Orthophosphate <=> Acyl phosphate + Acyl-carrier protein (R12240, EC 2.3.1.274). Catalysed by phosphate acyltransferase: plsX (ACO227_07220).
Acyl-[acyl-carrier protein] + Malonyl-[acyl-carrier protein] <=> 3-Oxoacyl-[acyl-carrier protein] + CO2 + Acyl-carrier protein (R02768, EC 2.3.1.179). Catalysed by 3-oxoacyl-[acyl-carrier-protein] synthase II: fabF.

## Other genes on the map
ccoO (ACO227_03710): cytochrome c oxidase cbb3-type subunit II [K00405]
ccoP (ACO227_03700): cytochrome c oxidase cbb3-type subunit III [K00406]
atpA (ACO227_00105): F-type H+/Na+-transporting ATPase subunit alpha [K02111; EC 7.1.2.2, 7.2.2.1]
atpD (ACO227_00120): F-type H+/Na+-transporting ATPase subunit beta [K02112; EC 7.1.2.2, 7.2.2.1]
ACO227_00125: ATP synthase F1 subunit epsilon [K02114]
ctaD (ACO227_05430): cytochrome c oxidase subunit I [K02274; EC 7.1.1.9]
coxB (ACO227_05435): cytochrome c oxidase subunit II [K02275; EC 7.1.1.9]
mtgA (ACO227_18330): peptidoglycan glycosyltransferase [K03814; EC 2.4.99.28]
pbpC (ACO227_07810): penicillin-binding protein 1C [K05367; EC 2.4.99.28]
mrdA (ACO227_16450): penicillin-binding protein 2 [K05515; EC 3.4.16.4]
ligM (ACO227_17425): vanillate/3-O-methylgallate O-demethylase [K15066; EC 2.1.1.341]

## Modules complete in this genome
Cysteine biosynthesis, serine => cysteine (M00021)
Shikimate pathway, phosphoenolpyruvate + erythrose-4P => chorismate (M00022)
Tryptophan biosynthesis, chorismate => tryptophan (M00023)
Histidine biosynthesis, PRPP => histidine (M00026)
De novo purine biosynthesis, PRPP + glutamine => IMP (M00048)
Adenine ribonucleotide biosynthesis, IMP => ADP,ATP (M00049)
Cytochrome c oxidase, cbb3-type (M00156)
NADH:quinone oxidoreductase, prokaryotes (M00144)
Succinate dehydrogenase, prokaryotes (M00149)
Citrate cycle, first carbon oxidation, oxaloacetate => 2-oxoglutarate (M00010)
Citrate cycle, second carbon oxidation, 2-oxoglutarate => oxaloacetate (M00011)
Glyoxylate cycle (M00012)
Glycolysis, core module involving three-carbon compounds (M00002)
Gluconeogenesis, oxaloacetate => fructose-6P (M00003)
PRPP biosynthesis, ribose-5P => PRPP (M00005)
Pentose phosphate pathway, non-oxidative phase, fructose-6P => ribose-5P (M00007)
Entner-Doudoroff pathway, glucose-6P => glyceraldehyde-3P + pyruvate (M00008)
Lysine biosynthesis, succinyl-DAP pathway, aspartate => lysine (M00016)
Coenzyme A biosynthesis, pantothenate => CoA (M00120)
Biotin biosynthesis, pimeloyl-ACP/CoA => biotin (M00123)
Cytochrome c oxidase, prokaryotes (M00155)
Assimilatory nitrate reduction, nitrate => ammonia (M00531)
Isoleucine biosynthesis, threonine => 2-oxobutanoate => isoleucine (M00570)
F-type ATPase, prokaryotes and chloroplasts (M00157)
Leucine biosynthesis, 2-oxoisovalerate => 2-oxoisocaproate (M00432)
Fatty acid biosynthesis, elongation (M00083)
CAM (Crassulacean acid metabolism), dark (M00168)
beta-Oxidation (M00087)
dTDP-L-Rha biosynthesis, Glc-1P => dTDP-L-Rha (M00793)
Lipoic acid biosynthesis, plants and bacteria, octanoyl-ACP => dihydrolipoyl-E2/H (M00881)
Pyrimidine deoxyribonucleotide biosynthesis, UDP => dTTP (M00938)
Proline degradation, proline => glutamate (M00970)
UDP-GlcNAc biosynthesis, prokaryotes, Fru-6P => UDP-GlcNAc (M00909)
UDP-MurNAc biosynthesis, Fru-6P => UDP-MurNAc (M00995)
GDP-L-Fuc biosynthesis, GDP-Man => GDP-L-Fuc (M01016)
UDP-ManNAcA biosynthesis, UDP-GlcNAc => UDP-ManNAcA (M01014)
GDP-Man biosynthesis, Fru-6P => GDP-Man (M01000)
